# Metabolic pathways - Trachypithecus francoisi (Francois's langur) (part 12 of 14)
KEGG pathway tfn01100
Organism: Trachypithecus francoisi (Francois's langur) (Eukaryotes > Animals > Mammals > Primates)
Genes are placed on KEGG's reference pathway by orthology. The organism may not use every step.

## Further reactions
- ITP <=> IMP. ITP + H2O <=> IMP + Diphosphate (R00720, EC 3.6.1.66). Catalysed by XTP/dITP diphosphohydrolase: ITPA.
- ITP <=> IDP. ATP + IDP <=> ADP + ITP (R00722, EC 2.7.4.6). Catalysed by nucleoside-diphosphate kinase: 117067245, NME1, 117074101, NME7, NME6, 117085910, NME3, NME4, 117099322; adenylate/nucleoside-diphosphate kinase: AK9.
- Ethanol <=> Acetaldehyde. Ethanol + NADP+ <=> Acetaldehyde + NADPH + H+ (R00746, EC 1.1.1.2). Catalysed by alcohol dehydrogenase (NADP+): AKR1A1.
- Ethanol <=> Acetaldehyde. Ethanol + NAD+ <=> Acetaldehyde + NADH + H+ (R00754, EC 1.1.1.1). Catalysed by S-(hydroxymethyl)glutathione dehydrogenase / alcohol dehydrogenase: ADH5, 117093840; alcohol dehydrogenase 1/7: 117064050, 117064054, 117064058, ADH7, 117085707; alcohol dehydrogenase 6: ADH6; alcohol dehydrogenase 4: ADH4.
- D-Sorbitol <=> D-Fructose. D-Sorbitol + NAD+ <=> D-Fructose + NADH + H+ (R00875, EC 1.1.1.14). Catalysed by L-iditol 2-dehydrogenase: SORD.
- beta-Alanyl-L-arginine <=> beta-Alanine. ATP + L-Arginine + beta-Alanine <=> ADP + Orthophosphate + beta-Alanyl-L-arginine (R00912, EC 6.3.2.11). Catalysed by carnosine synthase: CARNS1.
- P1,P4-Bis(5'-uridyl) tetraphosphate <=> UTP. P1,P4-Bis(5'-uridyl) tetraphosphate + H2O <=> UTP + UMP (R00969, EC 3.6.1.17). Catalysed by bis(5'-nucleosidyl)-tetraphosphatase: NUDT2.
- Dolichyl phosphate D-mannose <=> GDP-mannose + Dolichyl phosphate. GDP-mannose + Dolichyl phosphate <=> GDP + Dolichyl phosphate D-mannose (R01009, EC 2.4.1.83). Catalysed by dolichol-phosphate mannosyltransferase: DPM1 (117068930); dolichol phosphate-mannose biosynthesis regulatory protein: DPM2; dolichol-phosphate mannosyltransferase subunit 3: DPM3 (117076180).
- D-Ribose <=> D-Ribose 5-phosphate. ATP + D-Ribose <=> ADP + D-Ribose 5-phosphate (R01051, EC 2.7.1.15). Catalysed by ribokinase: RBKS (117062539).
- ADP-ribose <=> D-Ribose 5-phosphate. ADP-ribose + H2O <=> AMP + D-Ribose 5-phosphate (R01054, EC 3.6.1.13, 3.6.1.53). Catalysed by manganese-dependent ADP-ribose/CDP-alcohol diphosphatase: ADPRM (117067688); ADP-ribose diphosphatase / 8-oxo-dGDP phosphatase / ADP-D-ribose pyrophosphorylase: NUDT5 (117082492); ADP-ribose diphosphatase: NUDT9 (117085341).
- Histamine <=> L-Histidine. L-Histidine <=> Histamine + CO2 (R01167, EC 4.1.1.22). Catalysed by histidine decarboxylase: HDC (117070674).
- P1,P4-Bis(5'-guanosyl) tetraphosphate <=> GTP. P1,P4-Bis(5'-guanosyl) tetraphosphate + H2O <=> GTP + GMP (R01232, EC 3.6.1.17). Catalysed by bis(5'-nucleosidyl)-tetraphosphatase: NUDT2.
- 2-Oxosuccinamate <=> Oxaloacetate. 2-Oxosuccinamate + H2O <=> Oxaloacetate + Ammonia (R00348, EC 3.5.1.3). Catalysed by omega-amidase: NIT2, 117087090.
- Acyl-[acyl-carrier protein] <=> trans-2,3-Dehydroacyl-[acyl-carrier protein]. Acyl-[acyl-carrier protein] + NADP+ <=> trans-2,3-Dehydroacyl-[acyl-carrier protein] + NADPH + H+ (R01404, EC 1.3.1.-). Catalysed by fatty acid synthase, animal type: FASN; mitochondrial enoyl-[acyl-carrier protein] reductase / trans-2-enoyl-CoA reductase: MECR.
- D-Xylose <=> D-Xylonolactone. D-Xylose + NADP+ <=> D-Xylonolactone + NADPH + H+ (R01430, EC 1.1.1.179). Catalysed by dihydrodiol dehydrogenase / D-xylose 1-dehydrogenase (NADP): DHDH (117091536).
- D-Xylose <=> Xylitol. Xylitol + NADP+ <=> D-Xylose + NADPH + H+ (R01431, EC 1.1.1.21). Catalysed by aldehyde reductase: AKR1B1, AKR1B10.
- Cob(I)alamin <=> Cobamide coenzyme. ATP + Cob(I)alamin <=> Triphosphate + Cobamide coenzyme (R01492, EC 2.5.1.17). Catalysed by cob(I)alamin adenosyltransferase: MMAB.
- Deoxycytidine <=> dCMP. dCMP + H2O <=> Deoxycytidine + Orthophosphate (R01664, EC 3.1.3.5, 3.1.3.89). Catalysed by 5'-nucleotidase: NT5C1B, NT5C, NT5C2, NT5M, NT5C1A; 5'-deoxynucleotidase: HDDC2; 5'-nucleotidase: NT5E.
- Deoxycytidine <=> dCMP. ATP + Deoxycytidine <=> ADP + dCMP (R01666, EC 2.7.1.74). Catalysed by deoxycitidine/deoxyadenosine/deoxyguanosine kinase: DCK.
- Butanoic acid <=> Butanoyl-CoA. ATP + Butanoic acid + CoA <=> AMP + Diphosphate + Butanoyl-CoA (R01176, EC 6.2.1.2). Catalysed by medium-chain acyl-CoA synthetase: 117077786, ACSM3 (117087527), 117087533, ACSM5 (117087534), ACSM4 (117090923); medium-chain acyl-CoA ligase / lipoate-activating enzyme: ACSM1 (117087530).
- Pyridoxal <=> 4-Pyridoxate. Pyridoxal + Oxygen + H2O <=> 4-Pyridoxate + Hydrogen peroxide (R01709, EC 1.2.3.1). Catalysed by aldehyde oxidase: 117095234, 117095238, 117095242.
- Pyridoxal <=> Pyridoxamine. Pyridoxamine + H2O + Oxygen <=> Pyridoxal + Ammonia + Hydrogen peroxide (R01710, EC 1.4.3.5). Catalysed by pyridoxamine 5'-phosphate oxidase: PNPO.
- Pyridoxal <=> Pyridoxine. Pyridoxine + Oxygen <=> Pyridoxal + Hydrogen peroxide (R01711, EC 1.4.3.5). Catalysed by pyridoxamine 5'-phosphate oxidase: PNPO.
- (R)-S-Lactoylglutathione <=> (R)-Lactate. (R)-S-Lactoylglutathione + H2O <=> Glutathione + (R)-Lactate (R01736, EC 3.1.2.6). Catalysed by hydroxyacylglutathione hydrolase: HAGH (117097834).
- D-Sorbitol <=> alpha-D-Glucose. D-Sorbitol + NADP+ <=> alpha-D-Glucose + NADPH + H+ (R01787, EC 1.1.1.21). Catalysed by aldehyde reductase: AKR1B1, AKR1B10.
- Sedoheptulose <=> Sedoheptulose 7-phosphate. ATP + Sedoheptulose <=> ADP + Sedoheptulose 7-phosphate (R01844, EC 2.7.1.14). Catalysed by sedoheptulokinase: SHPK (117067911).
- D-Glucosamine <=> D-Glucosamine 6-phosphate. ATP + D-Glucosamine <=> ADP + D-Glucosamine 6-phosphate (R01961, EC 2.7.1.1). Catalysed by hexokinase: HK2, HK3, HKDC1, HK1, 117099756.
- Histamine <=> Imidazole-4-acetaldehyde. Histamine + Oxygen + H2O <=> Imidazole-4-acetaldehyde + Ammonia + Hydrogen peroxide (R02150, EC 1.4.3.22). Catalysed by diamine oxidase: AOC1.
- Imidazole-4-acetaldehyde <=> Imidazole-4-acetate. Imidazole-4-acetaldehyde + NAD+ + H2O <=> Imidazole-4-acetate + NADH + H+ (R04065, EC 1.2.1.3). Catalysed by aldehyde dehydrogenase (NAD+): ALDH3A2, ALDH2, ALDH16A1, ALDH1B1; aldehyde dehydrogenase family 9 member A1: ALDH9A1; aldehyde dehydrogenase family 7 member A1: ALDH7A1, 117083919.
- Histamine <=> N-Methylhistamine. S-Adenosyl-L-methionine + Histamine <=> S-Adenosyl-L-homocysteine + N-Methylhistamine (R02155, EC 2.1.1.8). Catalysed by histamine N-methyltransferase: HNMT (117095061).
- N-Methylhistamine <=> Methylimidazole acetaldehyde. N-Methylhistamine + H2O + Oxygen <=> Methylimidazole acetaldehyde + Ammonia + Hydrogen peroxide (R04674, EC 1.4.3.22, 1.4.3.4). Catalysed by monoamine oxidase: MAOA, MAOB; diamine oxidase: AOC1.
- Methylimidazole acetaldehyde <=> Methylimidazoleacetic acid. Methylimidazole acetaldehyde + NAD+ + H2O <=> Methylimidazoleacetic acid + NADH + H+ (R04996, EC 1.2.1.5). Catalysed by aldehyde dehydrogenase (NAD(P)+): ALDH3A1, ALDH3B2, ALDH3B1.
- 5alpha-Pregnane-3,20-dione <=> Progesterone. 5alpha-Pregnane-3,20-dione + NADP+ <=> Progesterone + NADPH + H+ (R02208, EC 1.3.1.22). Catalysed by 3-oxo-5-alpha-steroid 4-dehydrogenase 1: SRD5A1; 3-oxo-5-alpha-steroid 4-dehydrogenase 2: SRD5A2; 3-oxo-5-alpha-steroid 4-dehydrogenase 3 / polyprenol reductase: SRD5A3.
- Prostaglandin H2 <=> Prostaglandin G2. Prostaglandin H2 + Acceptor + H2O <=> Prostaglandin G2 + Reduced acceptor (R00073, EC 1.14.99.1). Catalysed by prostaglandin-endoperoxide synthase 1: PTGS1 (117098720); prostaglandin-endoperoxide synthase 2: PTGS2 (117074573).
- Prostaglandin G2 <=> Arachidonate. Arachidonate + 2 Oxygen <=> Prostaglandin G2 (R01590, EC 1.14.99.1). Catalysed by prostaglandin-endoperoxide synthase 1: PTGS1; prostaglandin-endoperoxide synthase 2: PTGS2.
- Arachidonate <=> Phosphatidylcholine. Phosphatidylcholine + H2O <=> 1-Acyl-sn-glycero-3-phosphocholine + Arachidonate (R01317, EC 3.1.1.4). Catalysed by secretory phospholipase A2: PLA2G12B, PLA2G12A, PLA2G1B, PLA2G2C, PLA2G2F, PLA2G2D, PLA2G5, PLA2G2A, PLA2G2E, PLA2G3, 117097625; phospholipase B1, membrane-associated: PLB1; cytosolic phospholipase A2: PLA2G4F, PLA2G4B, PLA2G4E, 117071115, PLA2G4D, PLA2G4A, PLA2G4C; calcium-independent phospholipase A2: PLA2G6; HRAS-like suppressor 3: 117080651, 117081122.
- Arachidonate <=> 12(S)-HPETE. Arachidonate + Oxygen <=> 12(S)-HPETE (R01596, EC 1.13.11.31). Catalysed by arachidonate 12-lipoxygenase: ALOX12 (117067814), 117067819.
- 12(S)-HPETE <=> Hepoxilin A3 (R07039, EC 5.4.4.7). Catalysed by hydroperoxy icosatetraenoate dehydratase/isomerase: ALOXE3 (117067738).
- 12(S)-HPETE <=> Hepoxilin B3 (R07040, EC 5.4.4.7). Catalysed by hydroperoxy icosatetraenoate dehydratase/isomerase: ALOXE3.
- Arachidonate <=> 12(R)-HPETE. Arachidonate + Oxygen <=> 12(R)-HPETE (R07038, EC 1.13.11.-). Catalysed by arachidonate 12-lipoxygenase (R-type): ALOX12B (117067739).
- Arachidonate <=> 14,15-EET. Arachidonate + Oxygen + NADPH + H+ <=> 14,15-EET + NADP+ + H2O (R07048, EC 1.14.14.1, 1.14.14.-). Catalysed by cytochrome P450 family 2 subfamily C: 117069747, 117069809; cytochrome P450 family 2 subfamily J: 117091994; cytochrome P450 family 2 subfamily B6: 117087868; cytochrome P450 family 2 subfamily C8: 117069764; cytochrome P450 family 2 subfamily C9: 117083900, 117092015.
- 14,15-EET <=> 14,15-DHET. 14,15-EET + H2O <=> 14,15-DHET (R07108, EC 3.3.2.10). Catalysed by soluble epoxide hydrolase / lipid-phosphate phosphatase: EPHX2.
- Arachidonate <=> 11,12-EET. Arachidonate + Oxygen + NADPH + H+ <=> 11,12-EET + NADP+ + H2O (R07050, EC 1.14.14.1, 1.14.14.-). Catalysed by cytochrome P450 family 2 subfamily C: 117069747, 117069809; cytochrome P450 family 2 subfamily J: 117091994; cytochrome P450 family 2 subfamily B6: 117087868; cytochrome P450 family 2 subfamily C8: 117069764; cytochrome P450 family 2 subfamily C9: 117083900, 117092015.
- 11,12-EET <=> 11,12-DHET. 11,12-EET + H2O <=> 11,12-DHET (R07109, EC 3.3.2.10). Catalysed by soluble epoxide hydrolase / lipid-phosphate phosphatase: EPHX2.
- Arachidonate <=> 8,9-EET. Arachidonate + Oxygen + NADPH + H+ <=> 8,9-EET + NADP+ + H2O (R07051, EC 1.14.14.1, 1.14.14.-). Catalysed by cytochrome P450 family 2 subfamily C: 117069747, 117069809; cytochrome P450 family 2 subfamily J: 117091994; cytochrome P450 family 2 subfamily B6: 117087868; cytochrome P450 family 2 subfamily C9: 117083900, 117092015.
- 8,9-EET <=> 8,9-DHET. 8,9-EET + H2O <=> 8,9-DHET (R07110, EC 3.3.2.10). Catalysed by soluble epoxide hydrolase / lipid-phosphate phosphatase: EPHX2.
- Arachidonate <=> 5,6-EET. Arachidonate + Oxygen + NADPH + H+ <=> 5,6-EET + NADP+ + H2O (R07052, EC 1.14.14.1, 1.14.14.-). Catalysed by cytochrome P450 family 2 subfamily C: 117069747, 117069809; cytochrome P450 family 2 subfamily J: 117091994; cytochrome P450 family 2 subfamily B6: 117087868.
- 5,6-EET <=> 5,6-DHET. 5,6-EET + H2O <=> 5,6-DHET (R07111, EC 3.3.2.10). Catalysed by soluble epoxide hydrolase / lipid-phosphate phosphatase: EPHX2.
- Arachidonate <=> 8(S)-HPETE. Arachidonate + Oxygen <=> 8(S)-HPETE (R07053, EC 1.13.11.-). Catalysed by arachidonate 15-lipoxygenase (second type) / 8-lipoxygenase (S-type): ALOX15B (117067740).
- Prostaglandin H2 <=> Prostaglandin I2 (R02267, EC 5.3.99.4). Catalysed by prostacyclin synthase: PTGIS (117068897).
- Prostaglandin D2 <=> Prostaglandin H2. Prostaglandin H2 <=> Prostaglandin D2 (R02266, EC 5.3.99.2). Catalysed by prostaglandin-H2 D-isomerase: PTGDS (117099127); prostaglandin-H2 D-isomerase / glutathione transferase: HPGDS.
- Thromboxane A2 <=> Prostaglandin H2. Prostaglandin H2 <=> Thromboxane A2 (R02268, EC 5.3.99.5). Catalysed by thromboxane-A synthase: TBXAS1 (117072824).
- Nicotinamide-beta-riboside <=> Nicotinamide. Nicotinamide-beta-riboside + Orthophosphate <=> Nicotinamide + alpha-D-Ribose 1-phosphate (R02294, EC 2.4.2.1). Catalysed by purine-nucleoside phosphorylase: PNP, 117072783.
- Nicotinamide-beta-riboside <=> Nicotinamide D-ribonucleotide. Nicotinamide D-ribonucleotide + H2O <=> Nicotinamide-beta-riboside + Orthophosphate (R02323, EC 3.1.3.5). Catalysed by 5'-nucleotidase: NT5C1B, NT5C, NT5C2, NT5M, NT5C1A; 5'-nucleotidase: NT5E.
- Nicotinamide D-ribonucleotide <=> NAD+. NAD+ + H2O <=> AMP + Nicotinamide D-ribonucleotide (R00103, EC 3.6.1.22, 3.6.1.9). Catalysed by ectonucleotide pyrophosphatase/phosphodiesterase family member 1/3: ENPP1, ENPP3; NAD+ diphosphatase: NUDT12, NUDT13.
- Nicotinamide D-ribonucleotide <=> NAD+. ATP + Nicotinamide D-ribonucleotide <=> Diphosphate + NAD+ (R00137, EC 2.7.7.1, 2.7.7.18). Catalysed by nicotinamide mononucleotide adenylyltransferase: NMNAT2, NMNAT3, NMNAT1.
- Nicotinamide D-ribonucleotide <=> Nicotinamide. Nicotinamide D-ribonucleotide + Diphosphate <=> Nicotinamide + 5-Phospho-alpha-D-ribose 1-diphosphate (R01271, EC 2.4.2.12). Catalysed by nicotinamide phosphoribosyltransferase: NAMPT (117073668).
- Nicotinamide-beta-riboside <=> Nicotinamide D-ribonucleotide. ATP + Nicotinamide-beta-riboside <=> ADP + Nicotinamide D-ribonucleotide (R02324, EC 2.7.1.22). Catalysed by nicotinamide/nicotinate riboside kinase: NMRK2, NMRK1.
- Bilirubin <=> Bilirubin beta-diglucuronide. 2 UDP-glucuronate + Bilirubin <=> 2 UDP + Bilirubin beta-diglucuronide (R02389, EC 2.4.1.17). Catalysed by glucuronosyltransferase: 117085533, 117085536, UGT2A3, 117085538, 117085539, 117085540, 117094361, 117094362, 117095198, 117095199.
- Bilirubin <=> Biliverdin. Bilirubin + NAD+ <=> Biliverdin + NADH + H+ (R02391, EC 1.3.1.24). Catalysed by biliverdin reductase: BLVRA (117073278), 117073745; biliverdin reductase / flavin reductase: BLVRB (117091948), 117092438.
- Bilirubin <=> Biliverdin. Bilirubin + NADP+ <=> Biliverdin + NADPH + H+ (R02393, EC 1.3.1.24). Catalysed by biliverdin reductase: BLVRA, 117073745; biliverdin reductase / flavin reductase: BLVRB, 117092438.
- Cysteamine <=> Hypotaurine. Cysteamine + Oxygen <=> Hypotaurine (R02467, EC 1.13.11.19). Catalysed by cysteamine dioxygenase: ADO (117082116).
- Deoxycytidine <=> Deoxyuridine. Deoxycytidine + H2O <=> Deoxyuridine + Ammonia (R02485, EC 3.5.4.5). Catalysed by cytidine deaminase: CDA; cytidine deaminase: CDADC1.
- Deoxyuridine <=> dUMP. ATP + Deoxyuridine <=> ADP + dUMP (R02099, EC 2.7.1.21). Catalysed by thymidine kinase: TK1, TK2.
- Deoxyuridine <=> dUMP. dUMP + H2O <=> Deoxyuridine + Orthophosphate (R02102, EC 3.1.3.5, 3.1.3.89). Catalysed by 5'-nucleotidase: NT5C1B, NT5C, NT5C2, NT5M, NT5C1A; 5'-deoxynucleotidase: HDDC2; 5'-nucleotidase: NT5E.
- Deoxyuridine <=> Uracil. Deoxyuridine + Orthophosphate <=> Uracil + 2-Deoxy-D-ribose 1-phosphate (R02484, EC 2.4.2.3, 2.4.2.4, 2.4.2.1). Catalysed by uridine phosphorylase: UPP1, UPP2; thymidine phosphorylase: TYMP; purine-nucleoside phosphorylase: PNP, 117072783.
- (R)-Lactaldehyde <=> Methylglyoxal. (R)-Lactaldehyde + NAD+ <=> Methylglyoxal + NADH + H+ (R02527, EC 1.1.1.79). Catalysed by glyoxylate/hydroxypyruvate reductase: GRHPR.
- (R)-S-Lactoylglutathione <=> Methylglyoxal. (R)-S-Lactoylglutathione <=> Glutathione + Methylglyoxal (R02530, EC 4.4.1.5). Catalysed by lactoylglutathione lyase: GLO1 (117087163).
- Prostaglandin F2alpha <=> Prostaglandin E2. Prostaglandin F2alpha + NADP+ <=> Prostaglandin E2 + NADPH + H+ (R02581, EC 1.1.1.184, 1.1.1.189). Catalysed by carbonyl reductase 1: 117095746; carbonyl reductase 3: CBR3 (117095747).
- Prostaglandin E2 <=> Prostaglandin H2. Prostaglandin H2 <=> Prostaglandin E2 (R02265, EC 5.3.99.3). Catalysed by microsomal prostaglandin-E synthase 2: PTGES2 (117072202); microsomal prostaglandin-E synthase 1: PTGES (117073127); cytosolic prostaglandin-E synthase: 117072570, PTGES3 (117089917).
- N-Trimethyl-2-aminoethylphosphonate <=> CMP-N-trimethyl-2-aminoethylphosphonate. CTP + N-Trimethyl-2-aminoethylphosphonate <=> Diphosphate + CMP-N-trimethyl-2-aminoethylphosphonate (R02590, EC 2.7.7.15). Catalysed by choline-phosphate cytidylyltransferase: PCYT1B, PCYT1A.
- CMP-N-trimethyl-2-aminoethylphosphonate <=> Diacylglyceryl-N-trimethyl-2-aminoethylphosphonate. CMP-N-trimethyl-2-aminoethylphosphonate + 1,2-Diacyl-sn-glycerol <=> CMP + Diacylglyceryl-N-trimethyl-2-aminoethylphosphonate (R04922, EC 2.7.8.2). Catalysed by diacylglycerol cholinephosphotransferase: CHPT1; choline/ethanolamine phosphotransferase: CEPT1.
- beta-D-Fructose 2,6-bisphosphate <=> beta-D-Fructose 6-phosphate. beta-D-Fructose 2,6-bisphosphate + H2O <=> beta-D-Fructose 6-phosphate + Orthophosphate (R02731, EC 3.1.3.46). Catalysed by 6-phosphofructo-2-kinase / fructose-2,6-biphosphatase 3: PFKFB3 (117082867); fructose-2,6-bisphosphatase: TIGAR (117090675).
- beta-D-Fructose 6-phosphate <=> alpha-D-Glucose 6-phosphate. alpha-D-Glucose 6-phosphate <=> beta-D-Fructose 6-phosphate (R02740, EC 5.3.1.9). Catalysed by glucose-6-phosphate isomerase: GPI.
- 2-Deoxy-D-ribose 1-phosphate <=> 2-Deoxy-D-ribose 5-phosphate (R02749, EC 5.4.2.7). Catalysed by phosphoglucomutase / phosphopentomutase: PGM2.
- 2-Deoxy-D-ribose 5-phosphate <=> D-Glyceraldehyde 3-phosphate. 2-Deoxy-D-ribose 5-phosphate <=> D-Glyceraldehyde 3-phosphate + Acetaldehyde (R01066, EC 4.1.2.4). Catalysed by deoxyribose-phosphate aldolase: DERA (117090446).
- 2-Deoxy-D-ribose 5-phosphate <=> Deoxyribose. 2-Deoxy-D-ribose 5-phosphate + ADP <=> Deoxyribose + ATP (R02750, EC 2.7.1.15). Catalysed by ribokinase: RBKS.
- 3-Oxoacyl-[acyl-carrier protein] <=> (3R)-3-Hydroxyacyl-[acyl-carrier protein]. (3R)-3-Hydroxyacyl-[acyl-carrier protein] + NADP+ <=> 3-Oxoacyl-[acyl-carrier protein] + NADPH + H+ (R02767, EC 1.1.1.-). Catalysed by carbonyl reductase 4 / 3-oxoacyl-[acyl-carrier protein] reductase beta subunit: CBR4.
- (3R)-3-Hydroxyacyl-[acyl-carrier protein] <=> trans-2,3-Dehydroacyl-[acyl-carrier protein]. (3R)-3-Hydroxyacyl-[acyl-carrier protein] <=> trans-2,3-Dehydroacyl-[acyl-carrier protein] + H2O (R10208, EC 4.2.1.-). Catalysed by 3-hydroxyacyl-thioester dehydratase, animal type: HTD2.
- P1,P4-Bis(5'-xanthosyl) tetraphosphate <=> XTP. P1,P4-Bis(5'-xanthosyl) tetraphosphate + H2O <=> XTP + Xanthosine 5'-phosphate (R02805, EC 3.6.1.17). Catalysed by bis(5'-nucleosidyl)-tetraphosphatase: NUDT2.
- XTP <=> Xanthosine 5'-phosphate. XTP + H2O <=> Xanthosine 5'-phosphate + Diphosphate (R02720, EC 3.6.1.66). Catalysed by XTP/dITP diphosphohydrolase: ITPA.
- 21-Deoxycortisol <=> Cortisol. 21-Deoxycortisol + [Reduced NADPH---hemoprotein reductase] + Oxygen <=> Cortisol + [Oxidized NADPH---hemoprotein reductase] + H2O (R02838, EC 1.14.14.16). Catalysed by steroid 21-monooxygenase: 117086985.
- 5-Hydroxyindoleacetaldehyde <=> Serotonin. Serotonin + H2O + Oxygen <=> 5-Hydroxyindoleacetaldehyde + Ammonia + Hydrogen peroxide (R02908, EC 1.4.3.4). Catalysed by monoamine oxidase: MAOA, MAOB.
- Pantetheine <=> Pantetheine 4'-phosphate. ATP + Pantetheine <=> ADP + Pantetheine 4'-phosphate (R02971, EC 2.7.1.33). Catalysed by type II pantothenate kinase: PANK3, PANK2, PANK1, 117088505.
- Pantetheine <=> Pantothenate. Pantetheine + H2O <=> Pantothenate + Cysteamine (R02973, EC 3.5.1.92). Catalysed by pantetheine hydrolase: VNN2 (117097514), 117097515, VNN1 (117097516).
- Leukotriene B4 <=> Leukotriene A4. Leukotriene A4 + H2O <=> Leukotriene B4 (R03057, EC 3.3.2.6). Catalysed by leukotriene-A4 hydrolase: LTA4H (117089581).
- Leukotriene A4 <=> 5(S)-HPETE. 5(S)-HPETE <=> Leukotriene A4 + H2O (R03058, EC 1.13.11.34). Catalysed by arachidonate 5-lipoxygenase: ALOX5 (117082071).
- 5(S)-HPETE <=> Arachidonate. Arachidonate + Oxygen <=> 5(S)-HPETE (R01595, EC 1.13.11.34). Catalysed by arachidonate 5-lipoxygenase: ALOX5.
- 5(S)-HPETE <=> 5(S)-HETE. 2 Glutathione + 5(S)-HPETE <=> Glutathione disulfide + 5(S)-HETE + H2O (R07034, EC 1.11.1.12). Catalysed by phospholipid-hydroperoxide glutathione peroxidase: GPX4.
- Leukotriene C4 <=> Leukotriene A4. Leukotriene A4 + Glutathione <=> Leukotriene C4 (R03059, EC 4.4.1.20). Catalysed by leukotriene-C4 synthase: LTC4S (117064350).
- 3-Mercaptolactate <=> Mercaptopyruvate. 3-Mercaptolactate + NAD+ <=> Mercaptopyruvate + NADH + H+ (R03104, EC 1.1.1.27). Catalysed by L-lactate dehydrogenase: LDHAL6B, 117070781, 117071570, 117076309, 117076842, LDHAL6A, LDHC, LDHA, 117083627, LDHB, 117098429.
- N-Formyl-L-aspartate <=> L-Aspartate. N-Formyl-L-aspartate + H2O <=> Formate + L-Aspartate (R00526, EC 3.5.1.15). Catalysed by aspartoacylase: ASPA.
- 4-Trimethylammoniobutanal <=> 4-Trimethylammoniobutanoate. 4-Trimethylammoniobutanal + NAD+ + H2O <=> 4-Trimethylammoniobutanoate + NADH + H+ (R03283, EC 1.2.1.3, 1.2.1.47). Catalysed by aldehyde dehydrogenase (NAD+): ALDH3A2, ALDH2, ALDH16A1, ALDH1B1; aldehyde dehydrogenase family 9 member A1: ALDH9A1; aldehyde dehydrogenase family 7 member A1: ALDH7A1, 117083919.
- 4-Trimethylammoniobutanoate <=> Carnitine. 4-Trimethylammoniobutanoate + 2-Oxoglutarate + Oxygen <=> Carnitine + Succinate + CO2 (R02397, EC 1.14.11.1). Catalysed by gamma-butyrobetaine dioxygenase: BBOX1 (117080424).
- D-myo-Inositol 1,3-bisphosphate <=> Inositol 1-phosphate. D-myo-Inositol 1,3-bisphosphate + H2O <=> Inositol 1-phosphate + Orthophosphate (R03330, EC 3.1.3.64). Catalysed by myotubularin: MTM1.
- Protein lysine <=> Procollagen 5-hydroxy-L-lysine. Protein lysine + 2-Oxoglutarate + Oxygen <=> Procollagen 5-hydroxy-L-lysine + Succinate + CO2 (R03376, EC 1.14.11.4). Catalysed by procollagen-lysine,2-oxoglutarate 5-dioxygenase 1: PLOD1 (117093305); procollagen-lysine,2-oxoglutarate 5-dioxygenase 2: PLOD2 (117084070); lysyl hydroxylase/galactosyltransferase/glucosyltransferase: PLOD3 (117072346).
- Procollagen 5-hydroxy-L-lysine <=> 5-(D-Galactosyloxy)-L-lysine-procollagen. UDP-alpha-D-galactose + Procollagen 5-hydroxy-L-lysine <=> UDP + 5-(D-Galactosyloxy)-L-lysine-procollagen (R03380, EC 2.4.1.50). Catalysed by collagen beta-1,O-galactosyltransferase: COLGALT2 (117074653), COLGALT1 (117076466); lysyl hydroxylase/galactosyltransferase/glucosyltransferase: PLOD3.
- L-Hydroxylysine <=> 5-Phosphooxy-L-lysine. GTP + L-Hydroxylysine <=> GDP + 5-Phosphooxy-L-lysine (R03378, EC 2.7.1.81). Catalysed by hydroxylysine kinase: HYKK (117070316).
- 5-Phosphooxy-L-lysine <=> L-2-Aminoadipate 6-semialdehyde. 5-Phosphooxy-L-lysine + H2O <=> L-2-Aminoadipate 6-semialdehyde + Ammonia + Orthophosphate (R10270, EC 4.2.3.134). Catalysed by 5-phosphonooxy-L-lysine phospho-lyase: PHYKPL (117065405).
- 1-(1-Alkenyl)-sn-glycero-3-phosphoethanolamine <=> sn-Glycero-3-phosphoethanolamine. 1-(1-Alkenyl)-sn-glycero-3-phosphoethanolamine + H2O <=> Aldehyde + sn-Glycero-3-phosphoethanolamine (R03415, EC 3.3.2.2). Catalysed by alkenylglycerophosphocholine hydrolase: TMEM86A (117080266), TMEM86B (117091731).
- N6,N6,N6-Trimethyl-L-lysine <=> (3S)-3-Hydroxy-N6,N6,N6-trimethyl-L-lysine. N6,N6,N6-Trimethyl-L-lysine + 2-Oxoglutarate + Oxygen <=> (3S)-3-Hydroxy-N6,N6,N6-trimethyl-L-lysine + Succinate + CO2 (R03451, EC 1.14.11.8). Catalysed by trimethyllysine dioxygenase: TMLHE (117077204).
- 1D-myo-Inositol 3,4,5,6-tetrakisphosphate <=> 1D-myo-Inositol 1,3,4,5,6-pentakisphosphate. ATP + 1D-myo-Inositol 3,4,5,6-tetrakisphosphate <=> ADP + 1D-myo-Inositol 1,3,4,5,6-pentakisphosphate (R03479, EC 2.7.1.134). Catalysed by inositol-1,3,4-trisphosphate 5/6-kinase / inositol-tetrakisphosphate 1-kinase: ITPK1.
- Phylloquinone <=> Vitamin K1 epoxide. Phylloquinone + Oxidized dithiothreitol + H2O <=> Vitamin K1 epoxide + Dithiothreitol (R03511, EC 1.17.4.4). Catalysed by vitamin-K-epoxide reductase (warfarin-sensitive): VKORC1L1 (117072927), 117072933, 117073356, VKORC1 (117087689).
- Vitamin K1 epoxide <=> Phylloquinol. Gla protein + Vitamin K1 epoxide + H2O <=> Gla protein precursor + Phylloquinol + CO2 + Oxygen (R05144, EC 4.1.1.90). Catalysed by vitamin K-dependent gamma-carboxylase: GGCX (117062132).
- 2-Hydroxyglutarate <=> 2-Oxoglutarate. 2-Hydroxyglutarate + FAD <=> 2-Oxoglutarate + FADH2 (R03534, EC 1.1.99.2). Catalysed by 2-hydroxyglutarate dehydrogenase: L2HGDH (117069668).
- Carbamate <=> Carbamoyl phosphate. ATP + Carbamate <=> ADP + Carbamoyl phosphate (R01395, EC 6.3.5.5). Catalysed by carbamoyl-phosphate synthase / aspartate carbamoyltransferase / dihydroorotase: CAD.
- L-Selenocysteine <=> L-Alanine + Hydrogen selenide. L-Selenocysteine + Reduced acceptor <=> Hydrogen selenide + L-Alanine + Acceptor (R03599, EC 4.4.1.16). Catalysed by selenocysteine lyase: SCLY (117094327).
- Hydrogen selenide <=> Selenophosphoric acid. ATP + Hydrogen selenide + H2O <=> AMP + Selenophosphoric acid + Orthophosphate (R03595, EC 2.7.9.3). Catalysed by selenide, water dikinase: 117075288, SEPHS1 (117081975), SEPHS2 (117087648), 117094670.
- Selenophosphoric acid <=> L-Selenocysteinyl-tRNA(Sec). O-Phosphoseryl-tRNA(Sec) + Selenophosphoric acid + H2O <=> L-Selenocysteinyl-tRNA(Sec) + 2 Orthophosphate (R08224, EC 2.9.1.2). Catalysed by O-phospho-L-seryl-tRNASec:L-selenocysteinyl-tRNA synthase: SEPSECS (117085220).
- (9Z,11E)-(13S)-13-Hydroperoxyoctadeca-9,11-dienoic acid <=> Linoleate. Linoleate + Oxygen <=> (9Z,11E)-(13S)-13-Hydroperoxyoctadeca-9,11-dienoic acid (R03626, EC 1.13.11.33). Catalysed by arachidonate 15-lipoxygenase: ALOX15 (117067883).
- Linoleate <=> Phosphatidylcholine. Phosphatidylcholine + H2O <=> 1-Acyl-sn-glycero-3-phosphocholine + Linoleate (R07064, EC 3.1.1.4). Catalysed by secretory phospholipase A2: PLA2G12B, PLA2G12A, PLA2G1B, PLA2G2C, PLA2G2F, PLA2G2D, PLA2G5, PLA2G2A, PLA2G2E, PLA2G3, 117097625; phospholipase B1, membrane-associated: PLB1; cytosolic phospholipase A2: PLA2G4F, PLA2G4B, PLA2G4E, 117071115, PLA2G4D, PLA2G4A, PLA2G4C; calcium-independent phospholipase A2: PLA2G6; HRAS-like suppressor 3: 117080651, 117081122.
- Glutaminyl-tRNA <=> L-Glutamine. ATP + L-Glutamine + tRNA(Gln) <=> AMP + Diphosphate + Glutaminyl-tRNA (R03652, EC 6.1.1.18). Catalysed by glutaminyl-tRNA synthetase: QARS1 (117081154).
- L-Dopachrome <=> 5,6-Dihydroxyindole-2-carboxylate (R03673, EC 5.3.3.12). Catalysed by dopachrome tautomerase: DCT (117063613).
- 5,6-Dihydroxyindole-2-carboxylate <=> 5,6-Indolequinone-2-carboxylic acid. 2 5,6-Dihydroxyindole-2-carboxylate + Oxygen <=> 2 5,6-Indolequinone-2-carboxylic acid + 2 H2O (R08965, EC 1.14.18.-). Catalysed by tyrosinase-related protein 1: TYRP1 (117098582).
- 5,6-Dihydroxyindole <=> Indole-5,6-quinone. 2 5,6-Dihydroxyindole + Oxygen <=> 2 Indole-5,6-quinone + 2 H2O (R04884, EC 1.14.18.1). Catalysed by tyrosinase: TYR.
- 2-Dehydro-3-deoxy-L-fuconate <=> L-Fuconate. L-Fuconate <=> 2-Dehydro-3-deoxy-L-fuconate + H2O (R03688, EC 4.2.1.68). Catalysed by L-fuconate dehydratase: ENOSF1 (117064093).
- Aminoacetone <=> Methylglyoxal. Aminoacetone + H2O + Oxygen <=> Methylglyoxal + Ammonia + Hydrogen peroxide (R02529, EC 1.4.3.21, 1.4.3.4). Catalysed by monoamine oxidase: MAOA, MAOB; primary-amine oxidase: AOC3, AOC2.
- Linoleoyl-CoA <=> gamma-Linolenoyl-CoA. Linoleoyl-CoA + 2 Ferrocytochrome b5 + Oxygen + 2 H+ <=> gamma-Linolenoyl-CoA + 2 Ferricytochrome b5 + 2 H2O (R03814, EC 1.14.19.3). Catalysed by acyl-CoA 6-desaturase (Delta-6 desaturase): FADS2 (117080261).
- Phylloquinone <=> Phylloquinol. Phylloquinone + NADH + H+ <=> Phylloquinol + NAD+ (R03816, EC 1.6.5.2). Catalysed by NAD(P)H dehydrogenase (quinone): NQO1.
- Tryparedoxin <=> Tryparedoxin disulfide. 2'-Deoxyribonucleoside diphosphate + Tryparedoxin disulfide + H2O <=> Ribonucleoside diphosphate + Tryparedoxin (R08363, EC 1.17.4.1). Catalysed by ribonucleoside-diphosphate reductase subunit M1: RRM1; ribonucleoside-diphosphate reductase subunit M2: RRM2, RRM2B.
- Protein lysine <=> Protein N6-methyl-L-lysine. Protein lysine + S-Adenosyl-L-methionine <=> Protein N6-methyl-L-lysine + S-Adenosyl-L-homocysteine (R03875, EC 2.1.1.354, 2.1.1.355, 2.1.1.356, 2.1.1.357, 2.1.1.359, 2.1.1.360, 2.1.1.361, 2.1.1.364, 2.1.1.367, 2.1.1.370, 2.1.1.371, 2.1.1.60). Catalysed by [histone H3]-lysine9 N-methyltransferase (ecotropic virus integration site 1 protein): MECOM (117083696); [histone H3]-lysine4 N-trimethyltransferase ASH1L: ASH1L (117074556); [histone H3]-lysine4 N-trimethyltransferase MLL1: KMT2A (117081434); [histone H3]-lysine4 N-trimethyltransferase MLL2: KMT2D (117090180); [histone H3]-lysine4 N-trimethyltransferase MLL3: KMT2C (117072766); [histone H3]-lysine4 N-trimethyltransferase MLL5: KMT2E (117073230); [histone H3]-lysine9 N-trimethyltransferase SUV39H: 117062164, SUV39H1 (117078273), SUV39H2 (117082672); [histone H3]-lysine9 N-trimethyltransferase EHMT: EHMT2 (117086972), EHMT1 (117099071); [histone H3]-lysine4 N-trimethyltransferase SETD1: SETD1A (117087676), SETD1B (117089265); [histone H3]-lysine36 N-trimethyltransferase: SETD2 (117080326); [histone H3]-lysine36 N-dimethyltransferase NSD2: NSD2 (117085044); [histone H3]-lysine4 N-dimethyltransferase / [histone H3]-lysine27 N-dimethyltransferase: NSD3 (117094840); [histone H3]-lysine4/36 N-trimethyltransferase SMYD: SMYD1 (117062169), SMYD3 (117076071), SMYD2 (117076537); [histone H3]-lysine79 N-trimethyltransferase: DOT1L (117073985); [histone H4]-lysine20 N-methyltransferase SETD8: 117080344, KMT5A (117089217); [histone H3]-lysine27 N-trimethyltransferase EZH2: EZH2 (117072340); [histone H3]-lysine4 N-methyltransferase: SETD7 (117085930); [histone H3]-lysine9 N-trimethyltransferase PRDM2: PRDM2 (117093284); [histone H3]-lysine36 N-dimethyltransferase SETMAR: 117083169; [histone H3]-lysine4 N-trimethyltransferase MLL4: KMT2B (117092369); [histone H3]-lysine36 N-dimethyltransferase NSD1: NSD1 (117065338); [histone H3]-lysine27 N-trimethyltransferase EZH1: EZH1 (117066944); [histone H3]-lysine9 N-trimethyltransferase SETDB2: SETDB2 (117063240); calmodulin-lysine N-methyltransferase: 117062373, 117062375; [histone H4]-lysine20 N-methyltransferase PRDM6: PRDM6 (117065954); [histone H3]-lysine4 N-trimethyltransferase PRDM7/9: PRDM9 (117064448), PRDM7 (117088629); [histone H3]-lysine9 N-methyltransferase: 117074583.
